One subsystem of 1121102.3 (emmamglass/ProbioticsAndWomensHealth), a genome-scale metabolic model of Campylobacter ureolyticus DSM 20703: 21 reactions and 20 genes.
The model file names no subsystems; reactions are grouped by the subsystem or pathway that their identifiers have in BiGG, VMH, KEGG or MetaCyc, so a group may be only a fragment of its pathway.
Gene identifiers with a prefix, such as cure:CUREO_1387, appear to be sequence matches in KEGG and can belong to other species.

1. 3-PGK, EC 2.7.2.3
   3-Phosphoglycerate + ATP ⇌ 1,3-Bisphospho-D-glycerate + ADP  (cytosol)
   Genes: cure:CUREO_1387

2. 3-phosphoglyceraldehyde dehydrogenase, EC 1.2.1.12, 1.2.1.59
   NAD + Phosphate + Glyceraldehyde3-phosphate ⇌ NADH + H+ + 1,3-Bisphospho-D-glycerate  (cytosol)
   Genes: cure:CUREO_1388

3. 2-Phospho-D-glycerate 2,3-phosphomutase, EC 5.4.2.1, 5.4.2.11, 5.4.2.12
   3-Phosphoglycerate ⇌ 2-Phospho-D-glycerate  (cytosol)
   Genes: cure:CUREO_1553

4. 14-3-2-protein, EC 4.2.1.11
   2-Phospho-D-glycerate ⇌ H2O + Phosphoenolpyruvate  (cytosol)
   Genes: cure:CUREO_0198

5. ATP:oxaloacetate carboxy-lyase (transphosphorylating), EC 4.1.1.49
   ATP + Oxaloacetate ⇌ ADP + CO2 + Phosphoenolpyruvate  (cytosol)
   Genes: cure:CUREO_0351

6. Gtp:Oxaloacetate Carboxy-Lyase (Adding Gtp;Phosphoenolpyruvate-Forming), EC 4.1.1.32
   Oxaloacetate + GTP ⇌ CO2 + GDP + Phosphoenolpyruvate  (cytosol)
   Genes: tbz:BK011_03200

7. ATP:pyruvate 2-O-phosphotransferase, EC 2.7.1.40
   ADP + Phosphoenolpyruvate + H+ ⇌ ATP + Pyruvate  (cytosol)
   Genes: cure:CUREO_0321

8. pyruvate synthase, EC 1.2.7.-, 1.2.7.1
   CoA + Pyruvate + 2 Oxidizedferredoxin ⇌ CO2 + Acetyl-CoA + H+ + 2 Reducedferredoxin  (cytosol)
   Genes: cure:CUREO_0782 or cure:CUREO_0514 or cure:CUREO_0781

9. pyruvate dehydrogenase E1 component alpha subunit, EC 1.2.4.1, 2.2.1.6, 4.1.1.1
   Pyruvate + TPP + H+ → CO2 + 2-Hydroxyethyl-ThPP  (cytosol)
   Genes: cure:CUREO_0873 or cure:CUREO_0872

10. Protein-N(pai)-phosphohistidine:sugar N(pai)-phosphotransferase, EC 2.7.1.69
   Protein N-pros-phosphohistidine + ALPHA-D-GLUCOSE ⇌ Protein histidine + 6-O-phosphonato-alpha-D-glucopyranose  (cytosol)
   Genes: lsz:JCM16776_1699

11. Protein-N(pai)-phosphohistidine:sugar N(pai)-phosphotransferase, EC 2.7.1.69
   Salicin + Protein N-pros-phosphohistidine ⇌ Salicin-6P + Protein histidine  (cytosol)
   Genes: lsz:JCM16776_1699

12. Protein-N(pai)-phosphohistidine:sugar N(pai)-phosphotransferase, EC 2.7.1.69
   Ursin + Protein N-pros-phosphohistidine ⇌ Arbutin-6P + Protein histidine  (cytosol)
   Genes: lsz:JCM16776_1699

13. RXN-6182, EC 5.3.1.9
   6-O-phosphonato-alpha-D-glucopyranose ⇌ 6-O-phosphonato-beta-D-fructofuranose  (cytosol)
   Genes: cure:CUREO_1149

14. D-fructose 1,6-diphosphatase, EC 3.1.3.11
   H2O + 1,6-di-O-phosphonato-beta-D-fructofuranose ⇌ Phosphate + 6-O-phosphonato-beta-D-fructofuranose  (cytosol)
   Genes: cure:CUREO_0673

15. Aldehyde Dehydrogenase, Putative (Aldh), EC 1.2.1.3, 1.2.1.5
   H2O + NAD + Acetaldehyde ⇌ NADH + Acetate + 2 H+  (cytosol)
   Genes: cure:CUREO_1291

16. 1,6-Diphosphofructose aldolase, EC 4.1.2.13
   1,6-di-O-phosphonato-beta-D-fructofuranose ⇌ Glycerone-phosphate + Glyceraldehyde3-phosphate  (cytosol)
   Genes: cure:CUREO_1156

17. Triosephosphate Isomerase, EC 5.3.1.1
   Glyceraldehyde3-phosphate ⇌ Glycerone-phosphate  (cytosol)
   Genes: cure:CUREO_1386

18. Itp:Oxaloacetate Carboxy-Lyase (Adding Itp; Phosphoenolpyruvate-Forming), EC 4.1.1.32
   Oxaloacetate + ITP → IDP + CO2 + Phosphoenolpyruvate  (cytosol)
   Genes: tbz:BK011_03200

19. Phosphoglucomutase, EC 5.4.2.2, 5.4.2.5
   Glucose-1-phosphate ⇌ D-glucose-6-phosphate  (cytosol)
   Genes: scou:SCORR_v1c07590 or cure:CUREO_0708

20. Glucose-6-Phosphate Isomerase, EC 5.1.3.15, 5.3.1.9
   D-glucose-6-phosphate ⇌ beta-D-Glucose 6-phosphate  (cytosol)
   Genes: cure:CUREO_1149

21. Glucose-6-Phosphate Isomerase, EC 5.3.1.9
   beta-D-Glucose 6-phosphate ⇌ D-fructose-6-phosphate  (cytosol)
   Genes: cure:CUREO_1149

Genes: cure:CUREO_1387, cure:CUREO_1553, lsz:JCM16776_1699, cure:CUREO_1388, cure:CUREO_0782, cure:CUREO_0514, cure:CUREO_0781, cure:CUREO_1291, cure:CUREO_1156, cure:CUREO_0198, cure:CUREO_0673, cure:CUREO_0351, tbz:BK011_03200, cure:CUREO_1149, cure:CUREO_0873, cure:CUREO_0872, cure:CUREO_1386, cure:CUREO_0321, scou:SCORR_v1c07590, cure:CUREO_0708

Subsystem: Glycolysis / Gluconeogenesis